KBase model GCF_000019525.1: Exchange and demand reactions
Organism: Shewanella woodyi ATCC 51908
74 reactions.

Boundary reactions, extracellular space, leaves the system: CO2; Succinate; Vitamin B12r; Fumarate; Glycine; ARSENOBETAINE; L-Serine; Menaquinone 8; BET; L-Lysine; Nitrate; Salicin; L-Isoleucine; Sorbitol; Dulcose; Cytosine; D-Mannose; Hg2+; PAN; D-Mannitol; Sucrose; Maltose; ocdca; Nitrite; 2-Demethylmenaquinol 8; HYXN; L-Tyrosine; Uracil; Palmitate; L-Tryptophan; Ursin; Taurine; Aminoethanol; Choline; L-Leucine; Spermidine; Formate; Menaquinol 8; 4-Hydroxy-benzylalcohol; L-Valine; Cd2+; Cbl; Myristic acid; L-Glutamate; GLUM; PPi; Putrescine; Pb; N-Acetyl-D-glucosamine; TRHL; L-Proline; Vitamin B12; D-Fructose; 2-Demethylmenaquinone 8.
Boundary reactions, extracellular space, both ways: Fe2+; Co2+; Zn2+; Mg; Mn2+; Cl-; fe3; D-Glucose; NH3; Na+; Phosphate; Ca2+; K+; O2; H+; H2O; Cu2+; Sulfate.
Boundary reactions, cytosol, leaves the system: S-Adenosyl-4-methylthio-2-oxobutanoate; Biomass.